Model Exported from COBRA Toolbox (hongzhonglu/yeast_GEM_multi_omics_analysis): One carbon pool by folate
Organism: Saccharomyces cerevisiae S288C
7 reactions and 4 genes.

1. 5,10-methylenetetrahydrofolate reductase (NADPH) (r_0080)
   5,10-methylenetetrahydrofolate + H+ + NADPH → 5-methyltetrahydrofolate + NADP(+)  (cytoplasm)
   Genes: MET13 [YGL125W] or MET12 [YPL023C]
   Note: model.S(601,63) curated (PR #222)

2. methylenetetrahydrofolate dehydrogenase (NADP) (r_0732)
   5,10-methylenetetrahydrofolate + NADP(+) ⇌ 5,10-methenyl-THF + NADPH  (cytoplasm)
   Genes: ADE3 [YGR204W]

3. methenyltetrahydrofolate cyclohydrolase (r_0725)
   5,10-methenyl-THF + H2O ⇌ 10-formyl-THF + H+  (cytoplasm)
   Genes: ADE3 [YGR204W]

4. formate-tetrahydrofolate ligase (r_0446)
   ATP + formate + THF ⇌ 10-formyl-THF + ADP + phosphate  (cytoplasm)
   Genes: ADE3 [YGR204W]

5. formate-tetrahydrofolate ligase (r_0447)
   ATP + formate + THF ⇌ 10-formyl-THF + ADP + phosphate  (cytoplasm)
   Genes: MIS1 [YBR084W]

6. methenyltetrahydrifikate cyclohydrolase (r_0724)
   5,10-methenyl-THF + H2O ⇌ 10-formyl-THF + H+  (cytoplasm)
   Genes: MIS1 [YBR084W]

7. methylenetetrahydrofolate dehydrogenase (NADP) (r_0733)
   5,10-methylenetetrahydrofolate + NADP(+) ⇌ 5,10-methenyl-THF + NADPH  (cytoplasm)
   Genes: MIS1 [YBR084W]